# Metabolic pathways - Burkholderia pseudomallei A79A (part 1 of 10)
KEGG pathway bpso01100
Organism: Burkholderia pseudomallei A79A (Prokaryotes > Bacteria > Betaproteobacteria > Burkholderia)
Genes are placed on KEGG's reference pathway by orthology. The organism may not use every step.
Class: Pathway map

## Fatty acid biosynthesis, elongation (module M00083, complete in this genome)
(1) Acetyl-[acyl-carrier protein] + Malonyl-[acyl-carrier protein] <=> Acetoacetyl-[acp]. Acetyl-[acyl-carrier protein] + Malonyl-[acyl-carrier protein] <=> Acetoacetyl-[acp] + CO2 + Acyl-carrier protein (R04355, EC 2.3.1.179). Catalysed by 3-oxoacyl-[acyl-carrier-protein] synthase II: fabF (X996_1723).
(2) Acetoacetyl-[acp] <=> (3R)-3-Hydroxybutanoyl-[acyl-carrier protein]. (3R)-3-Hydroxybutanoyl-[acyl-carrier protein] + NADP+ <=> Acetoacetyl-[acp] + NADPH + H+ (R04533, EC 1.1.1.100). Catalysed by 3-oxoacyl-[acyl-carrier protein] reductase: fabG (X996_1721), X996_3051, X996_3182, X996_3949, X996_4102, X996_4459.
(3) (3R)-3-Hydroxybutanoyl-[acyl-carrier protein] <=> But-2-enoyl-[acyl-carrier protein]. (3R)-3-Hydroxybutanoyl-[acyl-carrier protein] <=> But-2-enoyl-[acyl-carrier protein] + H2O (R04428, EC 4.2.1.59). Catalysed by 3-hydroxyacyl-[acyl-carrier-protein] dehydratase: fabZ (X996_2022).
(4) But-2-enoyl-[acyl-carrier protein] <=> Butyryl-[acp]. Butyryl-[acp] + NAD+ <=> But-2-enoyl-[acyl-carrier protein] + NADH + H+ (R04429, EC 1.3.1.9). Catalysed by enoyl-[acyl-carrier protein] reductase I: fabI (X996_1962), X996_3907; enoyl-[acyl-carrier protein] reductase / trans-2-enoyl-CoA reductase (NAD+): X996_2745. Alternatively: Butyryl-[acp] + NADP+ <=> But-2-enoyl-[acyl-carrier protein] + NADPH + H+ (R04430, EC 1.3.1.10). Catalysed by enoyl-[acyl-carrier protein] reductase I: fabI, X996_3907.
(5) Butyryl-[acp] + Malonyl-[acyl-carrier protein] <=> 3-Oxohexanoyl-[acp]. Butyryl-[acp] + Malonyl-[acyl-carrier protein] <=> 3-Oxohexanoyl-[acp] + CO2 + Acyl-carrier protein (R04952, EC 2.3.1.179). Catalysed by 3-oxoacyl-[acyl-carrier-protein] synthase II: fabF.
(6) 3-Oxohexanoyl-[acp] <=> (3R)-3-Hydroxyhexanoyl-[acyl-carrier protein]. (3R)-3-Hydroxyhexanoyl-[acyl-carrier protein] + NADP+ <=> 3-Oxohexanoyl-[acp] + NADPH + H+ (R04953, EC 1.1.1.100). Catalysed by 3-oxoacyl-[acyl-carrier protein] reductase: fabG, X996_3051, X996_3182, X996_3949, X996_4102, X996_4459.
(7) (3R)-3-Hydroxyhexanoyl-[acyl-carrier protein] <=> trans-Hex-2-enoyl-[acp]. (3R)-3-Hydroxyhexanoyl-[acyl-carrier protein] <=> trans-Hex-2-enoyl-[acp] + H2O (R04954, EC 4.2.1.59). Catalysed by 3-hydroxyacyl-[acyl-carrier-protein] dehydratase: fabZ.
(8) trans-Hex-2-enoyl-[acp] <=> Hexanoyl-[acp]. Hexanoyl-[acp] + NAD+ <=> trans-Hex-2-enoyl-[acp] + NADH + H+ (R04955, EC 1.3.1.9). Catalysed by enoyl-[acyl-carrier protein] reductase I: fabI, X996_3907; enoyl-[acyl-carrier protein] reductase / trans-2-enoyl-CoA reductase (NAD+): X996_2745. Alternatively: Hexanoyl-[acp] + NADP+ <=> trans-Hex-2-enoyl-[acp] + NADPH + H+ (R04956, EC 1.3.1.10). Catalysed by enoyl-[acyl-carrier protein] reductase I: fabI, X996_3907.
(9) Hexanoyl-[acp] + Malonyl-[acyl-carrier protein] <=> 3-Oxooctanoyl-[acp]. Hexanoyl-[acp] + Malonyl-[acyl-carrier protein] <=> 3-Oxooctanoyl-[acp] + CO2 + Acyl-carrier protein (R04957, EC 2.3.1.179). Catalysed by 3-oxoacyl-[acyl-carrier-protein] synthase II: fabF.
(10) 3-Oxooctanoyl-[acp] <=> (3R)-3-Hydroxyoctanoyl-[acyl-carrier protein]. (3R)-3-Hydroxyoctanoyl-[acyl-carrier protein] + NADP+ <=> 3-Oxooctanoyl-[acp] + NADPH + H+ (R04536, EC 1.1.1.100). Catalysed by 3-oxoacyl-[acyl-carrier protein] reductase: fabG, X996_3051, X996_3182, X996_3949, X996_4102, X996_4459.
(11) (3R)-3-Hydroxyoctanoyl-[acyl-carrier protein] <=> trans-Oct-2-enoyl-[acp]. (3R)-3-Hydroxyoctanoyl-[acyl-carrier protein] <=> trans-Oct-2-enoyl-[acp] + H2O (R04537, EC 4.2.1.59). Catalysed by 3-hydroxyacyl-[acyl-carrier-protein] dehydratase: fabZ.
(12) trans-Oct-2-enoyl-[acp] <=> Octanoyl-[acp]. Octanoyl-[acp] + NAD+ <=> trans-Oct-2-enoyl-[acp] + NADH + H+ (R04958, EC 1.3.1.9). Catalysed by enoyl-[acyl-carrier protein] reductase I: fabI, X996_3907; enoyl-[acyl-carrier protein] reductase / trans-2-enoyl-CoA reductase (NAD+): X996_2745. Alternatively: Octanoyl-[acp] + NADP+ <=> trans-Oct-2-enoyl-[acp] + NADPH + H+ (R04959, EC 1.3.1.10). Catalysed by enoyl-[acyl-carrier protein] reductase I: fabI, X996_3907.
(13) Octanoyl-[acp] + Malonyl-[acyl-carrier protein] <=> 3-Oxodecanoyl-[acp]. Octanoyl-[acp] + Malonyl-[acyl-carrier protein] <=> 3-Oxodecanoyl-[acp] + CO2 + Acyl-carrier protein (R04960, EC 2.3.1.179). Catalysed by 3-oxoacyl-[acyl-carrier-protein] synthase II: fabF.
(14) 3-Oxodecanoyl-[acp] <=> (3R)-3-Hydroxydecanoyl-[acyl-carrier protein]. (3R)-3-Hydroxydecanoyl-[acyl-carrier protein] + NADP+ <=> 3-Oxodecanoyl-[acp] + NADPH (R04534, EC 1.1.1.100). Catalysed by 3-oxoacyl-[acyl-carrier protein] reductase: fabG, X996_3051, X996_3182, X996_3949, X996_4102, X996_4459.
(15) (3R)-3-Hydroxydecanoyl-[acyl-carrier protein] <=> trans-Dec-2-enoyl-[acp]. (3R)-3-Hydroxydecanoyl-[acyl-carrier protein] <=> trans-Dec-2-enoyl-[acp] + H2O (R04535, EC 4.2.1.59). Catalysed by 3-hydroxyacyl-[acyl-carrier-protein] dehydratase: fabZ.
(16) trans-Dec-2-enoyl-[acp] <=> Decanoyl-[acp]. Decanoyl-[acp] + NAD+ <=> trans-Dec-2-enoyl-[acp] + NADH + H+ (R04961, EC 1.3.1.9). Catalysed by enoyl-[acyl-carrier protein] reductase I: fabI, X996_3907; enoyl-[acyl-carrier protein] reductase / trans-2-enoyl-CoA reductase (NAD+): X996_2745. Alternatively: Decanoyl-[acp] + NADP+ <=> trans-Dec-2-enoyl-[acp] + NADPH + H+ (R04962, EC 1.3.1.10). Catalysed by enoyl-[acyl-carrier protein] reductase I: fabI, X996_3907.
(17) Decanoyl-[acp] + Malonyl-[acyl-carrier protein] <=> 3-Oxododecanoyl-[acp]. Decanoyl-[acp] + Malonyl-[acyl-carrier protein] <=> 3-Oxododecanoyl-[acp] + CO2 + Acyl-carrier protein (R04963, EC 2.3.1.179). Catalysed by 3-oxoacyl-[acyl-carrier-protein] synthase II: fabF.
(18) 3-Oxododecanoyl-[acp] <=> (3R)-3-Hydroxydodecanoyl-[acyl-carrier protein]. (3R)-3-Hydroxydodecanoyl-[acyl-carrier protein] + NADP+ <=> 3-Oxododecanoyl-[acp] + NADPH + H+ (R04964, EC 1.1.1.100). Catalysed by 3-oxoacyl-[acyl-carrier protein] reductase: fabG, X996_3051, X996_3182, X996_3949, X996_4102, X996_4459.
(19) (3R)-3-Hydroxydodecanoyl-[acyl-carrier protein] <=> trans-Dodec-2-enoyl-[acp]. (3R)-3-Hydroxydodecanoyl-[acyl-carrier protein] <=> trans-Dodec-2-enoyl-[acp] + H2O (R04965, EC 4.2.1.59). Catalysed by 3-hydroxyacyl-[acyl-carrier-protein] dehydratase: fabZ.
(20) trans-Dodec-2-enoyl-[acp] <=> Dodecanoyl-[acyl-carrier protein]. Dodecanoyl-[acyl-carrier protein] + NAD+ <=> trans-Dodec-2-enoyl-[acp] + NADH + H+ (R04724, EC 1.3.1.9). Catalysed by enoyl-[acyl-carrier protein] reductase I: fabI, X996_3907; enoyl-[acyl-carrier protein] reductase / trans-2-enoyl-CoA reductase (NAD+): X996_2745. Alternatively: Dodecanoyl-[acyl-carrier protein] + NADP+ <=> trans-Dodec-2-enoyl-[acp] + NADPH + H+ (R04725, EC 1.3.1.10). Catalysed by enoyl-[acyl-carrier protein] reductase I: fabI, X996_3907.
(21) Dodecanoyl-[acyl-carrier protein] + Malonyl-[acyl-carrier protein] <=> 3-Oxotetradecanoyl-[acp]. Dodecanoyl-[acyl-carrier protein] + Malonyl-[acyl-carrier protein] <=> 3-Oxotetradecanoyl-[acp] + CO2 + Acyl-carrier protein (R04726, EC 2.3.1.179). Catalysed by 3-oxoacyl-[acyl-carrier-protein] synthase II: fabF.
(22) 3-Oxotetradecanoyl-[acp] <=> (3R)-3-Hydroxytetradecanoyl-[acyl-carrier protein]. (3R)-3-Hydroxytetradecanoyl-[acyl-carrier protein] + NADP+ <=> 3-Oxotetradecanoyl-[acp] + NADPH + H+ (R04566, EC 1.1.1.100). Catalysed by 3-oxoacyl-[acyl-carrier protein] reductase: fabG, X996_3051, X996_3182, X996_3949, X996_4102, X996_4459.
(23) (3R)-3-Hydroxytetradecanoyl-[acyl-carrier protein] <=> trans-Tetradec-2-enoyl-[acp]. (3R)-3-Hydroxytetradecanoyl-[acyl-carrier protein] <=> trans-Tetradec-2-enoyl-[acp] + H2O (R04568, EC 4.2.1.59). Catalysed by 3-hydroxyacyl-[acyl-carrier-protein] dehydratase: fabZ.
(24) trans-Tetradec-2-enoyl-[acp] <=> Tetradecanoyl-[acp]. Tetradecanoyl-[acp] + NAD+ <=> trans-Tetradec-2-enoyl-[acp] + NADH + H+ (R04966, EC 1.3.1.9). Catalysed by enoyl-[acyl-carrier protein] reductase I: fabI, X996_3907; enoyl-[acyl-carrier protein] reductase / trans-2-enoyl-CoA reductase (NAD+): X996_2745. Alternatively: Tetradecanoyl-[acp] + NADP+ <=> trans-Tetradec-2-enoyl-[acp] + NADPH + H+ (R04967, EC 1.3.1.10). Catalysed by enoyl-[acyl-carrier protein] reductase I: fabI, X996_3907.
(25) Tetradecanoyl-[acp] + Malonyl-[acyl-carrier protein] <=> 3-Oxohexadecanoyl-[acp]. Tetradecanoyl-[acp] + Malonyl-[acyl-carrier protein] <=> 3-Oxohexadecanoyl-[acp] + CO2 + Acyl-carrier protein (R04968, EC 2.3.1.179). Catalysed by 3-oxoacyl-[acyl-carrier-protein] synthase II: fabF.
(26) 3-Oxohexadecanoyl-[acp] <=> (3R)-3-Hydroxypalmitoyl-[acyl-carrier protein]. (3R)-3-Hydroxypalmitoyl-[acyl-carrier protein] + NADP+ <=> 3-Oxohexadecanoyl-[acp] + NADPH + H+ (R04543, EC 1.1.1.100). Catalysed by 3-oxoacyl-[acyl-carrier protein] reductase: fabG, X996_3051, X996_3182, X996_3949, X996_4102, X996_4459.
(27) (3R)-3-Hydroxypalmitoyl-[acyl-carrier protein] <=> trans-Hexadec-2-enoyl-[acp]. (3R)-3-Hydroxypalmitoyl-[acyl-carrier protein] <=> trans-Hexadec-2-enoyl-[acp] + H2O (R04544, EC 4.2.1.59). Catalysed by 3-hydroxyacyl-[acyl-carrier-protein] dehydratase: fabZ.
(28) trans-Hexadec-2-enoyl-[acp] <=> Hexadecanoyl-[acp]. Hexadecanoyl-[acp] + NAD+ <=> trans-Hexadec-2-enoyl-[acp] + NADH + H+ (R04969, EC 1.3.1.9). Catalysed by enoyl-[acyl-carrier protein] reductase I: fabI, X996_3907; enoyl-[acyl-carrier protein] reductase / trans-2-enoyl-CoA reductase (NAD+): X996_2745. Alternatively: Hexadecanoyl-[acp] + NADP+ <=> trans-Hexadec-2-enoyl-[acp] + NADPH + H+ (R04970, EC 1.3.1.10). Catalysed by enoyl-[acyl-carrier protein] reductase I: fabI, X996_3907.

## beta-Oxidation (module M00087, complete in this genome)
(1) Palmitoyl-CoA <=> trans-Hexadec-2-enoyl-CoA. Palmitoyl-CoA + FAD <=> trans-Hexadec-2-enoyl-CoA + FADH2 (R01279, EC 1.3.8.7, 1.3.8.8). Catalysed by acyl-CoA dehydrogenase: X996_194, X996_2983, X996_5497, X996_5677, X996_87; long-chain-acyl-CoA dehydrogenase: X996_616.
(2) trans-Hexadec-2-enoyl-CoA <=> (S)-3-Hydroxyhexadecanoyl-CoA. (S)-3-Hydroxyhexadecanoyl-CoA <=> trans-Hexadec-2-enoyl-CoA + H2O (R04738, EC 4.2.1.17). Catalysed by enoyl-CoA hydratase: X996_1089; 3-hydroxyacyl-CoA dehydrogenase / enoyl-CoA hydratase / 3-hydroxybutyryl-CoA epimerase: X996_614.
(3) (S)-3-Hydroxyhexadecanoyl-CoA <=> 3-Oxopalmitoyl-CoA. (S)-3-Hydroxyhexadecanoyl-CoA + NAD+ <=> 3-Oxopalmitoyl-CoA + NADH + H+ (R04737, EC 1.1.1.35). Catalysed by 3-hydroxyacyl-CoA dehydrogenase / enoyl-CoA hydratase / 3-hydroxybutyryl-CoA epimerase: X996_614; 3-hydroxyacyl-CoA dehydrogenase: X996_2128, X996_259, X996_51.
(4) 3-Oxopalmitoyl-CoA <=> Tetradecanoyl-CoA + Acetyl-CoA. Tetradecanoyl-CoA + Acetyl-CoA <=> CoA + 3-Oxopalmitoyl-CoA (R03991, EC 2.3.1.16). Catalysed by acetyl-CoA acyltransferase: X996_2130, X996_50.
(5) Tetradecanoyl-CoA <=> trans-Tetradec-2-enoyl-CoA. Tetradecanoyl-CoA + FAD <=> trans-Tetradec-2-enoyl-CoA + FADH2 (R03990, EC 1.3.8.7, 1.3.8.8). Catalysed by acyl-CoA dehydrogenase: X996_194, X996_2983, X996_5497, X996_5677, X996_87; long-chain-acyl-CoA dehydrogenase: X996_616.
(6) trans-Tetradec-2-enoyl-CoA <=> (S)-3-Hydroxytetradecanoyl-CoA. (S)-3-Hydroxytetradecanoyl-CoA <=> trans-Tetradec-2-enoyl-CoA + H2O (R04740, EC 4.2.1.17). Catalysed by enoyl-CoA hydratase: X996_1089; 3-hydroxyacyl-CoA dehydrogenase / enoyl-CoA hydratase / 3-hydroxybutyryl-CoA epimerase: X996_614.
(7) (S)-3-Hydroxytetradecanoyl-CoA <=> 3-Oxotetradecanoyl-CoA. (S)-3-Hydroxytetradecanoyl-CoA + NAD+ <=> 3-Oxotetradecanoyl-CoA + NADH (R04739, EC 1.1.1.35). Catalysed by 3-hydroxyacyl-CoA dehydrogenase / enoyl-CoA hydratase / 3-hydroxybutyryl-CoA epimerase: X996_614; 3-hydroxyacyl-CoA dehydrogenase: X996_2128, X996_259, X996_51.
(8) 3-Oxotetradecanoyl-CoA <=> Lauroyl-CoA + Acetyl-CoA. Lauroyl-CoA + Acetyl-CoA <=> CoA + 3-Oxotetradecanoyl-CoA (R03858, EC 2.3.1.16). Catalysed by acetyl-CoA acyltransferase: X996_2130, X996_50.
(9) Lauroyl-CoA <=> 2-trans-Dodecenoyl-CoA. Lauroyl-CoA + FAD <=> 2-trans-Dodecenoyl-CoA + FADH2 (R03857, EC 1.3.8.7, 1.3.8.8). Catalysed by acyl-CoA dehydrogenase: X996_194, X996_2983, X996_5497, X996_5677, X996_87; long-chain-acyl-CoA dehydrogenase: X996_616.
(10) 2-trans-Dodecenoyl-CoA <=> (S)-3-Hydroxydodecanoyl-CoA. (S)-3-Hydroxydodecanoyl-CoA <=> 2-trans-Dodecenoyl-CoA + H2O (R04170, EC 4.2.1.17). Catalysed by enoyl-CoA hydratase: X996_1089; 3-hydroxyacyl-CoA dehydrogenase / enoyl-CoA hydratase / 3-hydroxybutyryl-CoA epimerase: X996_614.
(11) (S)-3-Hydroxydodecanoyl-CoA <=> 3-Oxododecanoyl-CoA. (S)-3-Hydroxydodecanoyl-CoA + NAD+ <=> 3-Oxododecanoyl-CoA + NADH + H+ (R04741, EC 1.1.1.35). Catalysed by 3-hydroxyacyl-CoA dehydrogenase / enoyl-CoA hydratase / 3-hydroxybutyryl-CoA epimerase: X996_614; 3-hydroxyacyl-CoA dehydrogenase: X996_2128, X996_259, X996_51.
(12) 3-Oxododecanoyl-CoA <=> Decanoyl-CoA + Acetyl-CoA. Decanoyl-CoA + Acetyl-CoA <=> CoA + 3-Oxododecanoyl-CoA (R04742, EC 2.3.1.16). Catalysed by acetyl-CoA acyltransferase: X996_2130, X996_50.
(13) Decanoyl-CoA <=> trans-Dec-2-enoyl-CoA. Decanoyl-CoA + FAD <=> trans-Dec-2-enoyl-CoA + FADH2 (R04754, EC 1.3.8.7, 1.3.8.8). Catalysed by acyl-CoA dehydrogenase: X996_194, X996_2983, X996_5497, X996_5677, X996_87; long-chain-acyl-CoA dehydrogenase: X996_616.
(14) trans-Dec-2-enoyl-CoA <=> (S)-Hydroxydecanoyl-CoA. (S)-Hydroxydecanoyl-CoA <=> trans-Dec-2-enoyl-CoA + H2O (R04744, EC 4.2.1.17). Catalysed by enoyl-CoA hydratase: X996_1089; 3-hydroxyacyl-CoA dehydrogenase / enoyl-CoA hydratase / 3-hydroxybutyryl-CoA epimerase: X996_614.
(15) (S)-Hydroxydecanoyl-CoA <=> 3-Oxodecanoyl-CoA. (S)-Hydroxydecanoyl-CoA + NAD+ <=> 3-Oxodecanoyl-CoA + NADH + H+ (R04743, EC 1.1.1.35). Catalysed by 3-hydroxyacyl-CoA dehydrogenase: X996_2128, X996_259, X996_51.
(16) 3-Oxodecanoyl-CoA <=> Octanoyl-CoA + Acetyl-CoA. Octanoyl-CoA + Acetyl-CoA <=> CoA + 3-Oxodecanoyl-CoA (R03778, EC 2.3.1.16). Catalysed by acetyl-CoA acyltransferase: X996_2130, X996_50.
(17) Octanoyl-CoA <=> trans-Oct-2-enoyl-CoA. Octanoyl-CoA + FAD <=> trans-Oct-2-enoyl-CoA + FADH2 (R03777, EC 1.3.8.7, 1.3.8.8). Catalysed by acyl-CoA dehydrogenase: X996_194, X996_2983, X996_5497, X996_5677, X996_87; long-chain-acyl-CoA dehydrogenase: X996_616.
(18) trans-Oct-2-enoyl-CoA <=> (S)-3-Hydroxyoctanoyl-CoA. (S)-3-Hydroxyoctanoyl-CoA <=> trans-Oct-2-enoyl-CoA + H2O (R04746, EC 4.2.1.17). Catalysed by enoyl-CoA hydratase: X996_1089; 3-hydroxyacyl-CoA dehydrogenase / enoyl-CoA hydratase / 3-hydroxybutyryl-CoA epimerase: X996_614.
(19) (S)-3-Hydroxyoctanoyl-CoA <=> 3-Oxooctanoyl-CoA. (S)-3-Hydroxyoctanoyl-CoA + NAD+ <=> 3-Oxooctanoyl-CoA + NADH + H+ (R04745, EC 1.1.1.35). Catalysed by 3-hydroxyacyl-CoA dehydrogenase / enoyl-CoA hydratase / 3-hydroxybutyryl-CoA epimerase: X996_614; 3-hydroxyacyl-CoA dehydrogenase: X996_2128, X996_259, X996_51.
(20) 3-Oxooctanoyl-CoA <=> Hexanoyl-CoA + Acetyl-CoA. Hexanoyl-CoA + Acetyl-CoA <=> CoA + 3-Oxooctanoyl-CoA (R04747, EC 2.3.1.16). Catalysed by acetyl-CoA acyltransferase: X996_2130, X996_50.
(21) Hexanoyl-CoA <=> trans-Hex-2-enoyl-CoA. Hexanoyl-CoA + FAD <=> trans-Hex-2-enoyl-CoA + FADH2 (R04751, EC 1.3.8.7, 1.3.8.8). Catalysed by acyl-CoA dehydrogenase: X996_194, X996_2983, X996_5497, X996_5677, X996_87; long-chain-acyl-CoA dehydrogenase: X996_616.
(22) trans-Hex-2-enoyl-CoA <=> (S)-Hydroxyhexanoyl-CoA. (S)-Hydroxyhexanoyl-CoA <=> trans-Hex-2-enoyl-CoA + H2O (R04749, EC 4.2.1.17). Catalysed by enoyl-CoA hydratase: X996_1089; 3-hydroxyacyl-CoA dehydrogenase / enoyl-CoA hydratase / 3-hydroxybutyryl-CoA epimerase: X996_614.
(23) (S)-Hydroxyhexanoyl-CoA <=> 3-Oxohexanoyl-CoA. (S)-Hydroxyhexanoyl-CoA + NAD+ <=> 3-Oxohexanoyl-CoA + NADH + H+ (R04748, EC 1.1.1.35). Catalysed by 3-hydroxyacyl-CoA dehydrogenase / enoyl-CoA hydratase / 3-hydroxybutyryl-CoA epimerase: X996_614; 3-hydroxyacyl-CoA dehydrogenase: X996_2128, X996_259, X996_51.
(24) 3-Oxohexanoyl-CoA <=> Butanoyl-CoA + Acetyl-CoA. Acetyl-CoA + Butanoyl-CoA <=> CoA + 3-Oxohexanoyl-CoA (R01177, EC 2.3.1.16, 2.3.1.9). Catalysed by acetyl-CoA C-acetyltransferase: X996_2130, X996_2241, X996_2247, X996_307, X996_615; acetyl-CoA acyltransferase: X996_2130, X996_50.
(25) Butanoyl-CoA <=> Crotonoyl-CoA. Butanoyl-CoA + FAD <=> FADH2 + Crotonoyl-CoA (R01175, EC 1.3.8.7). Catalysed by acyl-CoA dehydrogenase: X996_194, X996_2983, X996_5497, X996_5677, X996_87.
(26) Crotonoyl-CoA <=> (S)-3-Hydroxybutanoyl-CoA. (S)-3-Hydroxybutanoyl-CoA <=> Crotonoyl-CoA + H2O (R03026, EC 4.2.1.17). Catalysed by enoyl-CoA hydratase: X996_1089; 3-hydroxyacyl-CoA dehydrogenase / enoyl-CoA hydratase / 3-hydroxybutyryl-CoA epimerase: X996_614.
(27) (S)-3-Hydroxybutanoyl-CoA <=> Acetoacetyl-CoA. (S)-3-Hydroxybutanoyl-CoA + NAD+ <=> Acetoacetyl-CoA + NADH + H+ (R01975, EC 1.1.1.35). Catalysed by 3-hydroxyacyl-CoA dehydrogenase / enoyl-CoA hydratase / 3-hydroxybutyryl-CoA epimerase: X996_614; 3-hydroxyacyl-CoA dehydrogenase: X996_2128, X996_259, X996_51.
(28) Acetoacetyl-CoA <=> Acetyl-CoA. 2 Acetyl-CoA <=> CoA + Acetoacetyl-CoA (R00238, EC 2.3.1.16, 2.3.1.9). Catalysed by acetyl-CoA C-acetyltransferase: X996_2130, X996_2241, X996_2247, X996_307, X996_615; acetyl-CoA acyltransferase: X996_2130, X996_50.

## Tetrahydrofolate biosynthesis, GTP => THF (module M00126, complete in this genome)
(1) GTP <=> Formamidopyrimidine nucleoside triphosphate. GTP + H2O <=> Formamidopyrimidine nucleoside triphosphate (R00428, EC 3.5.4.16). Catalysed by GTP cyclohydrolase IA: X996_3545, X996_4451, folE (X996_5101); GTP cyclohydrolase IB: folE2 (X996_5779).
(2) Formamidopyrimidine nucleoside triphosphate <=> 2,5-Diaminopyrimidine nucleoside triphosphate. Formamidopyrimidine nucleoside triphosphate + H2O <=> 2,5-Diaminopyrimidine nucleoside triphosphate + Formate (R05046, EC 3.5.4.16). Catalysed by GTP cyclohydrolase IA: X996_3545, X996_4451, folE; GTP cyclohydrolase IB: folE2.
(3) 2,5-Diaminopyrimidine nucleoside triphosphate <=> 2,5-Diamino-6-(5'-triphosphoryl-3',4'-trihydroxy-2'-oxopentyl)-amino-4-oxopyrimidine (R05048, EC 3.5.4.16). Catalysed by GTP cyclohydrolase IA: X996_3545, X996_4451, folE; GTP cyclohydrolase IB: folE2.
(4) 2,5-Diamino-6-(5'-triphosphoryl-3',4'-trihydroxy-2'-oxopentyl)-amino-4-oxopyrimidine <=> 7,8-Dihydroneopterin 3'-triphosphate. 7,8-Dihydroneopterin 3'-triphosphate + H2O <=> 2,5-Diamino-6-(5'-triphosphoryl-3',4'-trihydroxy-2'-oxopentyl)-amino-4-oxopyrimidine (R04639, EC 3.5.4.16). Catalysed by GTP cyclohydrolase IA: X996_3545, X996_4451, folE; GTP cyclohydrolase IB: folE2.
(5) 7,8-Dihydroneopterin 3'-triphosphate <=> Dihydroneopterin phosphate. 7,8-Dihydroneopterin 3'-triphosphate + H2O <=> Dihydroneopterin phosphate + Diphosphate (R04638, EC 3.6.1.67). Catalysed by dihydroneopterin triphosphate diphosphatase: X996_55.
(6) Dihydroneopterin phosphate <=> 7,8-Dihydroneopterin. Reaction R04621. No gene is listed for this step.
Alternative to steps 5-6: 7,8-Dihydroneopterin 3'-triphosphate <=> 7,8-Dihydroneopterin. 7,8-Dihydroneopterin 3'-triphosphate + 3 H2O <=> 7,8-Dihydroneopterin + 3 Orthophosphate (R04620, EC 3.1.3.1). Catalysed by alkaline phosphatase: X996_317, X996_318.
(7) 7,8-Dihydroneopterin <=> 6-(Hydroxymethyl)-7,8-dihydropterin. 7,8-Dihydroneopterin <=> Glycolaldehyde + 6-(Hydroxymethyl)-7,8-dihydropterin (R03504, EC 4.1.2.25). Catalysed by 7,8-dihydroneopterin aldolase/epimerase/oxygenase: X996_3699, X996_392.
(8) 6-(Hydroxymethyl)-7,8-dihydropterin <=> 6-Hydroxymethyl-7,8-dihydropterin diphosphate. ATP + 6-(Hydroxymethyl)-7,8-dihydropterin <=> AMP + 6-Hydroxymethyl-7,8-dihydropterin diphosphate (R03503, EC 2.7.6.3). Catalysed by 2-amino-4-hydroxy-6-hydroxymethyldihydropteridine diphosphokinase: folK (X996_1336).
(9) From the product of step 7: 6-(Hydroxymethyl)-7,8-dihydropterin <=> Dihydropteroate. 6-(Hydroxymethyl)-7,8-dihydropterin + 4-Aminobenzoate <=> Dihydropteroate + H2O (R03066, EC 2.5.1.15). Catalysed by dihydropteroate synthase: folP (X996_2847).
(10) From the product of step 8: 6-Hydroxymethyl-7,8-dihydropterin diphosphate <=> Dihydropteroate. 6-Hydroxymethyl-7,8-dihydropterin diphosphate + 4-Aminobenzoate <=> Diphosphate + Dihydropteroate (R03067, EC 2.5.1.15). Catalysed by dihydropteroate synthase: folP.
(11) Dihydropteroate <=> Dihydrofolate. ATP + Dihydropteroate + L-Glutamate <=> ADP + Orthophosphate + Dihydrofolate (R02237, EC 6.3.2.12, 6.3.2.17). Catalysed by dihydrofolate synthase / folylpolyglutamate synthase: folC (X996_5852).
(12) Dihydrofolate <=> Tetrahydrofolate. Tetrahydrofolate + NAD+ <=> Dihydrofolate + NADH + H+ (R00936, EC 1.5.1.3). Catalysed by dihydrofolate reductase: X996_1680. Alternatively: Tetrahydrofolate + NADP+ <=> Dihydrofolate + NADPH + H+ (R00939, EC 1.5.1.3). Catalysed by dihydrofolate reductase: X996_1680.

## Citrate cycle (TCA cycle, Krebs cycle) (module M00009, complete in this genome)
(1) Acetyl-CoA + Oxaloacetate <=> Citrate. Citrate + CoA <=> Acetyl-CoA + H2O + Oxaloacetate (R00351, EC 2.3.3.1, 2.3.3.5). Catalysed by citrate synthase: X996_3312, gltA (X996_5830); 2-methylcitrate synthase: X996_4922.
(2) Citrate <=> Isocitrate. Citrate <=> cis-Aconitate + H2O (R01325, EC 4.2.1.3). Catalysed by aconitate hydratase: acnA (X996_5819). Then: Isocitrate <=> cis-Aconitate + H2O (R01900, EC 4.2.1.3). Catalysed by aconitate hydratase: acnA. Alternatively: Citrate <=> Isocitrate (R01324, EC 4.2.1.3). Catalysed by aconitate hydratase: acnA.
(3) Isocitrate <=> 2-Oxoglutarate. Isocitrate + NADP+ <=> Oxalosuccinate + NADPH + H+ (R01899, EC 1.1.1.42). Catalysed by isocitrate dehydrogenase: icd (X996_3303). Then: Oxalosuccinate <=> 2-Oxoglutarate + CO2 (R00268, EC 1.1.1.42). Catalysed by isocitrate dehydrogenase: icd. Alternatively: Isocitrate + NADP+ <=> 2-Oxoglutarate + CO2 + NADPH + H+ (R00267, EC 1.1.1.42). Catalysed by isocitrate dehydrogenase: icd.
(4) 2-Oxoglutarate + Enzyme N6-(lipoyl)lysine => [Dihydrolipoyllysine-residue succinyltransferase] S-succinyldihydrolipoyllysine. 2-Oxoglutarate + Thiamin diphosphate <=> 3-Carboxy-1-hydroxypropyl-ThPP + CO2 (R00621, EC 1.2.4.2). Catalysed by 2-oxoglutarate dehydrogenase E1 component: sucA (X996_2633). Then: 3-Carboxy-1-hydroxypropyl-ThPP + Enzyme N6-(lipoyl)lysine <=> [Dihydrolipoyllysine-residue succinyltransferase] S-succinyldihydrolipoyllysine + Thiamin diphosphate (R03316, EC 1.2.4.2). Catalysed by 2-oxoglutarate dehydrogenase E1 component: sucA. Alternatively: 2-Oxoglutarate + Enzyme N6-(lipoyl)lysine <=> [Dihydrolipoyllysine-residue succinyltransferase] S-succinyldihydrolipoyllysine + CO2 (R01700, EC 1.2.4.2). Catalysed by 2-oxoglutarate dehydrogenase E1 component: sucA.
(5) [Dihydrolipoyllysine-residue succinyltransferase] S-succinyldihydrolipoyllysine => Succinyl-CoA + Enzyme N6-(dihydrolipoyl)lysine. Succinyl-CoA + Enzyme N6-(dihydrolipoyl)lysine <=> CoA + [Dihydrolipoyllysine-residue succinyltransferase] S-succinyldihydrolipoyllysine (R02570, EC 2.3.1.61). Catalysed by 2-oxoglutarate dehydrogenase E2 component (dihydrolipoamide succinyltransferase): sucB (X996_2632).
(6) Enzyme N6-(dihydrolipoyl)lysine <=> Enzyme N6-(lipoyl)lysine. Enzyme N6-(dihydrolipoyl)lysine + NAD+ <=> Enzyme N6-(lipoyl)lysine + NADH + H+ (R07618, EC 1.8.1.4). Catalysed by dihydrolipoyl dehydrogenase: lpdA (X996_1868), lpdA (X996_2631), lpdA (X996_5231).
(7) Succinyl-CoA <=> Succinate. ATP + Succinate + CoA <=> ADP + Orthophosphate + Succinyl-CoA (R00405, EC 6.2.1.5). Catalysed by succinyl-CoA synthetase alpha subunit: sucD (X996_3423); succinyl-CoA synthetase beta subunit: sucC (X996_3424). Alternatively: Succinyl-CoA + Acetate <=> Acetyl-CoA + Succinate (R10343, EC 2.8.3.18). Catalysed by succinyl-CoA:acetate CoA-transferase: X996_4588.
(8) Succinate <=> Fumarate. Quinone + Succinate <=> Hydroquinone + Fumarate (R02164, EC 1.3.5.1). Catalysed by succinate dehydrogenase flavoprotein subunit: sdhA (X996_5827); succinate dehydrogenase iron-sulfur subunit: X996_5240, X996_5828; succinate dehydrogenase cytochrome b subunit: sdhC (X996_5825); succinate dehydrogenase membrane anchor subunit: sdhD (X996_5826).
(9) Fumarate <=> (S)-Malate. (S)-Malate <=> Fumarate + H2O (R01082, EC 4.2.1.2). Catalysed by fumarate hydratase, class I: X996_4736; fumarate hydratase, class II: fumC (X996_1690).
(10) (S)-Malate <=> Oxaloacetate. (S)-Malate + NAD+ <=> Oxaloacetate + NADH + H+ (R00342, EC 1.1.1.37). Catalysed by malate dehydrogenase: mdh (X996_5823).

## De novo purine biosynthesis, PRPP + glutamine => IMP (module M00048, complete in this genome)
(1) 5-Phospho-alpha-D-ribose 1-diphosphate + L-Glutamine <=> 5-Phosphoribosylamine. 5-Phosphoribosylamine + Diphosphate + L-Glutamate <=> L-Glutamine + 5-Phospho-alpha-D-ribose 1-diphosphate + H2O (R01072, EC 2.4.2.14). Catalysed by amidophosphoribosyltransferase: purF (X996_5855).
(2) 5-Phosphoribosylamine <=> 5'-Phosphoribosylglycinamide. ATP + 5-Phosphoribosylamine + Glycine <=> ADP + Orthophosphate + 5'-Phosphoribosylglycinamide (R04144, EC 6.3.4.13). Catalysed by phosphoribosylamine---glycine ligase: purD (X996_3054).
(3) 5'-Phosphoribosylglycinamide <=> 5'-Phosphoribosyl-N-formylglycinamide. 10-Formyltetrahydrofolate + 5'-Phosphoribosylglycinamide <=> Tetrahydrofolate + 5'-Phosphoribosyl-N-formylglycinamide (R04325, EC 2.1.2.2). Catalysed by phosphoribosylglycinamide formyltransferase 1: purN (X996_3290). Alternatively: Formate + ATP + 5'-Phosphoribosylglycinamide <=> ADP + Orthophosphate + 5'-Phosphoribosyl-N-formylglycinamide (R06974, EC 6.3.1.21). Catalysed by phosphoribosylglycinamide formyltransferase 2: purT (X996_3088).
(4) 5'-Phosphoribosyl-N-formylglycinamide <=> 2-(Formamido)-N1-(5'-phosphoribosyl)acetamidine. ATP + 5'-Phosphoribosyl-N-formylglycinamide + L-Glutamine + H2O <=> ADP + Orthophosphate + 2-(Formamido)-N1-(5'-phosphoribosyl)acetamidine + L-Glutamate (R04463, EC 6.3.5.3). Catalysed by phosphoribosylformylglycinamidine synthase: purL (X996_2120).
(5) 2-(Formamido)-N1-(5'-phosphoribosyl)acetamidine <=> Aminoimidazole ribotide. ATP + 2-(Formamido)-N1-(5'-phosphoribosyl)acetamidine <=> ADP + Orthophosphate + Aminoimidazole ribotide (R04208, EC 6.3.3.1). Catalysed by phosphoribosylformylglycinamidine cyclo-ligase: purM (X996_1340).
(6) Aminoimidazole ribotide <=> 5-Carboxyamino-1-(5-phospho-D-ribosyl)imidazole. ATP + Aminoimidazole ribotide + HCO3- <=> ADP + Orthophosphate + 5-Carboxyamino-1-(5-phospho-D-ribosyl)imidazole (R07404, EC 6.3.4.18). Catalysed by 5-(carboxyamino)imidazole ribonucleotide synthase: purK (X996_3402).
(7) 5-Carboxyamino-1-(5-phospho-D-ribosyl)imidazole <=> 1-(5-Phospho-D-ribosyl)-5-amino-4-imidazolecarboxylate (R07405, EC 5.4.99.18). Catalysed by 5-(carboxyamino)imidazole ribonucleotide mutase: purE (X996_3403).
(8) 1-(5-Phospho-D-ribosyl)-5-amino-4-imidazolecarboxylate <=> 1-(5'-Phosphoribosyl)-5-amino-4-(N-succinocarboxamide)-imidazole. ATP + 1-(5-Phospho-D-ribosyl)-5-amino-4-imidazolecarboxylate + L-Aspartate <=> ADP + Orthophosphate + 1-(5'-Phosphoribosyl)-5-amino-4-(N-succinocarboxamide)-imidazole (R04591, EC 6.3.2.6). Catalysed by phosphoribosylaminoimidazole-succinocarboxamide synthase: purC (X996_3404).
(9) 1-(5'-Phosphoribosyl)-5-amino-4-(N-succinocarboxamide)-imidazole <=> 1-(5'-Phosphoribosyl)-5-amino-4-imidazolecarboxamide. 1-(5'-Phosphoribosyl)-5-amino-4-(N-succinocarboxamide)-imidazole <=> Fumarate + 1-(5'-Phosphoribosyl)-5-amino-4-imidazolecarboxamide (R04559, EC 4.3.2.2). Catalysed by adenylosuccinate lyase: purB (X996_1227).
(10) 1-(5'-Phosphoribosyl)-5-amino-4-imidazolecarboxamide <=> 1-(5'-Phosphoribosyl)-5-formamido-4-imidazolecarboxamide. 10-Formyltetrahydrofolate + 1-(5'-Phosphoribosyl)-5-amino-4-imidazolecarboxamide <=> Tetrahydrofolate + 1-(5'-Phosphoribosyl)-5-formamido-4-imidazolecarboxamide (R04560, EC 2.1.2.3). Catalysed by phosphoribosylaminoimidazolecarboxamide formyltransferase / IMP cyclohydrolase: purH (X996_1259).
(11) 1-(5'-Phosphoribosyl)-5-formamido-4-imidazolecarboxamide <=> IMP. IMP + H2O <=> 1-(5'-Phosphoribosyl)-5-formamido-4-imidazolecarboxamide (R01127, EC 3.5.4.10). Catalysed by phosphoribosylaminoimidazolecarboxamide formyltransferase / IMP cyclohydrolase: purH.

## Pentose phosphate pathway (Pentose phosphate cycle) (module M00004, complete in this genome)
(1) beta-D-Glucose 6-phosphate <=> D-Glucono-1,5-lactone 6-phosphate. beta-D-Glucose 6-phosphate + NADP+ <=> D-Glucono-1,5-lactone 6-phosphate + NADPH + H+ (R02736, EC 1.1.1.363, 1.1.1.49). Catalysed by glucose-6-phosphate 1-dehydrogenase: zwf (X996_1554). Alternatively: beta-D-Glucose 6-phosphate + NAD+ <=> D-Glucono-1,5-lactone 6-phosphate + NADH + H+ (R10907, EC 1.1.1.363). Catalysed by glucose-6-phosphate 1-dehydrogenase: zwf.
(2) D-Glucono-1,5-lactone 6-phosphate <=> 6-Phospho-D-gluconate. D-Glucono-1,5-lactone 6-phosphate + H2O <=> 6-Phospho-D-gluconate (R02035, EC 3.1.1.31). Catalysed by 6-phosphogluconolactonase: X996_1553; 6-phosphogluconolactonase: X996_3092.
(3) 6-Phospho-D-gluconate <=> D-Ribulose 5-phosphate. 6-Phospho-D-gluconate + NADP+ <=> D-Ribulose 5-phosphate + CO2 + NADPH + H+ (R01528, EC 1.1.1.44). Catalysed by 6-phosphogluconate dehydrogenase: gnd (X996_5793). Alternatively: 6-Phospho-D-gluconate + NAD+ <=> D-Ribulose 5-phosphate + CO2 + NADH + H+ (R10221, EC 1.1.1.343). Catalysed by 6-phosphogluconate dehydrogenase: gnd.
(4) D-Ribulose 5-phosphate <=> D-Xylulose 5-phosphate (R01529, EC 5.1.3.1). Catalysed by ribulose-phosphate 3-epimerase: rpe (X996_1080).
(5) From the product of step 3: D-Ribulose 5-phosphate <=> D-Ribose 5-phosphate. D-Ribose 5-phosphate <=> D-Ribulose 5-phosphate (R01056, EC 5.3.1.6). Catalysed by ribose 5-phosphate isomerase A: rpiA (X996_2593); ribose 5-phosphate isomerase B: rpiB (X996_4870).
